Other glycan degradation - Listeria monocytogenes SLCC7179 (serotype 3a)
KEGG pathway lmos00511
Organism: Listeria monocytogenes SLCC7179 (serotype 3a) (Prokaryotes > Bacteria > Bacilli > Listeria)
The steps and any description are KEGG's general ones. This genome's genes are matched to them by orthology.
Class: Metabolism > Glycan biosynthesis and metabolism

[Genes]
- LMOSLCC7179_1986: alpha-mannosidase [K01191; EC 3.2.1.24]
- LMOSLCC7179_1987: alpha-D-mannosidase [K01191; EC 3.2.1.24]
- LMOSLCC7179_2706: glycosyl hydrolase, family 38 protein [K01191; EC 3.2.1.24]
